EMBL GEMs Eubacterium limosum ATCC 8486: Exchange and demand reactions
Organism: Eubacterium limosum ATCC 8486
137 reactions.

Boundary reactions, extracellular space, both ways: D-Glucose; H2O; 1,4-alpha-D-glucan; 2-Dehydro-D-gluconate; H+; 2-Phosphoglycolate; L-Leucine; 3-Methylbutanoic acid; 3-Oxoadipate; 3'-UMP; 4-Hydroxybenzaldehyde; L-Alanine; Chloride; L-alanine-D-glutamate-meso-2,6-diaminoheptanedioate-D-alanine; 5-Methylthio-D-ribose; 6-Phospho-D-gluconate; L-Arabinose; 4-Aminobutanoate; Acetoacetate; Acetaldehyde; Choline; Phosphate; Riboflavin; Ammonium; Adenine; 2-Oxoglutarate; L-Malate; D-Alanyl-D-alanine; D-Alanine; L-Glutamine; Glycine; L-Serine; L-Threonine; L-Arginine; Cys-Gly; Maltose; N-Acetyl-D-glucosamine(anhydrous)N-Acetylmuramic acid; D Arabinose; Fe3+; L-Lysine; Ornithine; L-Aspartate; Potassium; L-Proline; Beta-Alanine; Cellobiose; Benzaldehyde; Benzoate; Calcium; 1,5-Diaminopentane; Citrate; Magnesium; Mn2+; Co2+; Zinc; Succinate; Formate; CO2; Coenzyme A; Cu2+; O2; L-Glutamate; Diacetyl; D-Lactate; Deoxyribose; D-Serine; D-Galacturonate; Ethanolamine; Fe2+; D-Fructose; Fumarate; Galactitol; D-Glucarate; D-Glucuronate; Beta-1,3/1,4-glucan (Barley, n=6, Glc beta1->3,4 Glc); Beta-1,3/1,4-glucan (Barley, n=4, Glc beta1->3,4 Glc); D-Glyceraldehyde; Glycine betaine; Glycerol; Guanine; Hydrogen sulfide; L-Histidine; 4-Hydroxyphenylacetate; Hypoxanthine; Taurine; Indole 3 acetaldehyde; L-Isoleucine; L-Lactate; Laminaribiose; Two linked disacharide pentapeptide murein units (uncrosslinked, middle of chain); Two disacharide linked murein units, pentapeptide crosslinked tetrapeptide (A2pm->D-ala) (middle of chain); Two disacharide linked murein units, pentapeptide corsslinked tripeptide (A2pm->A2pm) (middle of chain); Three linked disacharide pentapeptide murein units (uncrosslinked, middle of chain); Three disacharide linked murein units (pentapeptide crosslinked tetrapeptide (A2pm->D-ala) tetrapeptide corsslinked tetrapeptide (A2pm->D-ala)) (middle of chain); Two disacharide linked murein units, tetrapeptide corsslinked tetrapeptide (A2pm->D-ala) (middle of chain); Three disacharide linked murein units (tetrapeptide crosslinked tetrapeptide (A2pm->D-ala) & tetrapeptide corsslinked tetrapeptide (A2pm->D-ala)) (middle of chain); Two linked disacharide pentapeptide and tetrapeptide murein units (uncrosslinked, middle of chain); Two linked disacharide tetrapeptide murein units (uncrosslinked, middle of chain); Two linked disacharide tetrapeptide and tripeptide murein units (uncrosslinked, middle of chain); Two linked disacharide pentapeptide and tripeptide murein units (uncrosslinked, middle of chain); Melibiose; Molybdate; Undecaprenyl-diphospho-N-acetylmuramoyl-(N-acetylglucosamine)-L-ala-D-glu-meso-2,6-diaminopimeloyl-D-ala-D-ala; Undecaprenyl diphosphate; Nitrous oxide; Nitrite; Nitric oxide; Undecaprenyl diphosphate galactose-rhamnose-mannose-abequose-acetyl; Phenylacetic acid; (R)-Pantothenate; Propionate (n-C3:0); L-Prolinylglycine; Putrescine; Sulfate; Urate; L-Valine; Raffinose; Urea; Salmochelin-S4-Fe-III; Salmochelin-S4; D-Sorbitol; Sulfur; Sucrose; Thiamin; Trehalose; Undecaprenyl phosphate; Xanthine; Xanthosine; Xylotriose; Xylobiose; L-Xylulose.
Boundary reactions, cytosol, leaves the system: 4-Hydroxy-benzyl alcohol; 5'-deoxyribose; Bis-molybdopterin guanine dinucleotide; Lipoate (protein bound); (2R,4S)-2-methyl-2,3,3,4-tetrahydroxytetrahydrofuran; Siroheme.